A KEGG organism pathway
Organism: Nitratidesulfovibrio vulgaris DP4 (Prokaryotes > Bacteria > Thermodesulfobacteriota > Nitratidesulfovibrio)
The steps and any description are KEGG's general ones. This genome's genes are matched to them by orthology.

[Genes]
  Dvul_1745: protein translocase subunit secY/sec61 alpha [K03076]
  Dvul_0445: protein translocase subunit secE/sec61 gamma [K03073]
  Dvul_1411: protein translocase subunit secG [K03075]
  Dvul_1341: protein-export membrane protein SecD [K03072]
  Dvul_1342: protein translocase subunit secF [K03074]
  Dvul_1340: protein translocase subunit yajC [K03210]
  Dvul_1917: protein translocase subunit yidC [K03217]
  Dvul_2156: protein translocase subunit secA [K03070; EC 7.4.2.8]
  Dvul_2141: signal recognition particle subunit FFH/SRP54 (srp54) [K03106; EC 3.6.5.4]
  ffs (Dvul_R0064): SRP RNA; RNA component of signal recognition particle [K01983]
  Dvul_0317: signal recognition particle-docking protein FtsY [K03110]
  Dvul_1701: twin-arginine translocation protein, TatA/E family subunit [K03116]
  Dvul_1951: twin-arginine translocation protein, TatB subunit [K03117]
  Dvul_1952: Sec-independent protein translocase TatC [K03118]
  Dvul_2260: signal peptidase I, Serine peptidase, MEROPS family S26A [K03100; EC 3.4.21.89]
  Dvul_1239: signal peptidase II, Aspartic peptidase, MEROPS family A08 [K03101; EC 3.4.23.36]

The pathway described above: Protein export - Nitratidesulfovibrio vulgaris DP4
KEGG pathway dvl03060
Class: Genetic Information Processing > Folding, sorting and degradation
